A KEGG organism pathway
Organism: Pseudomonas putida ND6 (Prokaryotes > Bacteria > other Gammaproteobacteria > Pseudomonas)
The steps and any description are KEGG's general ones. This genome's genes are matched to them by orthology.

## Reaction sequence 1
1) Chorismate <=> 4-Hydroxybenzoate. 4-Hydroxybenzoate + Pyruvate <=> Chorismate (R01302, EC 4.1.3.40). Catalysed by chorismate lyase: YSA_04868.
2) 4-Hydroxybenzoate + all-trans-Polyprenyl diphosphate => 4-Hydroxy-3-polyprenylbenzoate. all-trans-Polyprenyl diphosphate + 4-Hydroxybenzoate <=> 4-Hydroxy-3-polyprenylbenzoate + Diphosphate (R05000, EC 2.5.1.39). Catalysed by 4-hydroxybenzoate polyprenyltransferase: YSA_04869.
3) 4-Hydroxy-3-polyprenylbenzoate => 2-Polyprenylphenol. 2-Polyprenylphenol + CO2 <=> 4-Hydroxy-3-polyprenylbenzoate (R04985, EC 4.1.1.98). Catalysed by 4-hydroxy-3-polyprenylbenzoate decarboxylase: YSA_04556; flavin prenyltransferase: YSA_06125.
4) 2-Polyprenylphenol => 2-Polyprenyl-6-hydroxyphenol. 2-Polyprenylphenol + NADPH + H+ + Oxygen <=> 2-Polyprenyl-6-hydroxyphenol + NADP+ + H2O (R08768, EC 1.14.13.240). Catalysed by 2-polyprenylphenol 6-hydroxylase: YSA_04522.
5) 2-Polyprenyl-6-hydroxyphenol => 2-Polyprenyl-6-methoxyphenol. 2-Polyprenyl-6-hydroxyphenol + S-Adenosyl-L-methionine <=> 2-Polyprenyl-6-methoxyphenol + S-Adenosyl-L-homocysteine (R08769, EC 2.1.1.222). Catalysed by 2-polyprenyl-6-hydroxyphenyl methylase / 3-demethylubiquinone-9 3-methyltransferase: YSA_02248.
6) 2-Polyprenyl-6-methoxyphenol => 2-Methoxy-6-all-trans-polyprenyl-1,4-benzoquinol. 2-Polyprenyl-6-methoxyphenol + Oxygen <=> 2-Methoxy-6-all-trans-polyprenyl-1,4-benzoquinol + H2O (R12658, EC 1.14.13.-). Catalysed by 2-octaprenyl-6-methoxyphenol hydroxylase: YSA_04525.
7) 2-Methoxy-6-all-trans-polyprenyl-1,4-benzoquinol => 5-Methoxy-2-methyl-3-(all-trans-polyprenyl)benzene-1,4-diol. S-Adenosyl-L-methionine + 2-Methoxy-6-all-trans-polyprenyl-1,4-benzoquinol <=> S-Adenosyl-L-homocysteine + 5-Methoxy-2-methyl-3-(all-trans-polyprenyl)benzene-1,4-diol (R09737, EC 2.1.1.201). Catalysed by demethylmenaquinone methyltransferase / 2-methoxy-6-polyprenyl-1,4-benzoquinol methylase: YSA_04121.
8) 5-Methoxy-2-methyl-3-(all-trans-polyprenyl)benzene-1,4-diol => 3-Demethylubiquinol. 5-Methoxy-2-methyl-3-(all-trans-polyprenyl)benzene-1,4-diol + Reduced acceptor + Oxygen <=> 3-Demethylubiquinol + Acceptor + H2O (R12067, EC 1.14.99.60). Catalysed by 3-demethoxyubiquinol 3-hydroxylase: YSA_05862.
9) 3-Demethylubiquinol => Ubiquinol. S-Adenosyl-L-methionine + 3-Demethylubiquinol <=> S-Adenosyl-L-homocysteine + Ubiquinol (R12657, EC 2.1.1.64). Catalysed by 2-polyprenyl-6-hydroxyphenyl methylase / 3-demethylubiquinone-9 3-methyltransferase: YSA_02248.

## Further reactions
- 1,4-Dihydroxy-2-naphthoyl-CoA => 1,4-Dihydroxy-2-naphthoate. 1,4-Dihydroxy-2-naphthoyl-CoA + H2O <=> 1,4-Dihydroxy-2-naphthoate + CoA (R07262, EC 3.1.2.28). Catalysed by 1,4-dihydroxy-2-naphthoyl-CoA hydrolase: YSA_08824.
- Demethylmenaquinol => Menaquinol. Demethylmenaquinol + S-Adenosyl-L-methionine <=> Menaquinol + S-Adenosyl-L-homocysteine (R09736, EC 2.1.1.163). Catalysed by demethylmenaquinone methyltransferase / 2-methoxy-6-polyprenyl-1,4-benzoquinol methylase: YSA_04121.
- Phylloquinone => Phylloquinol. Phylloquinone + NADH + H+ <=> Phylloquinol + NAD+ (R03816, EC 1.6.5.2). Catalysed by NAD(P)H dehydrogenase (quinone): YSA_09441, YSA_09867; NAD(P)H dehydrogenase (quinone): YSA_02487.
- Links 2-Polyprenyl-3-methyl-6-methoxy-1,4-benzoquinone and 2-Polyprenyl-3-methyl-5-hydroxy-6-methoxy-1,4-benzoquinone. 2-Polyprenyl-3-methyl-6-methoxy-1,4-benzoquinone + Reduced acceptor + Oxygen <=> 2-Polyprenyl-3-methyl-5-hydroxy-6-methoxy-1,4-benzoquinone + Acceptor + H2O (R08775, EC 1.14.13.-). Catalysed by 3-demethoxyubiquinol 3-hydroxylase: YSA_05862.
- Menaquinone => Menaquinol. Menaquinone + H+ + NADH <=> Menaquinol + NAD+ (R02964, EC 1.6.5.2). Catalysed by NAD(P)H dehydrogenase (quinone): YSA_09441, YSA_09867; NAD(P)H dehydrogenase (quinone): YSA_02487.
- 3-(4-Hydroxyphenyl)pyruvate => Homogentisate. 3-(4-Hydroxyphenyl)pyruvate + Oxygen <=> Homogentisate + CO2 (R02521, EC 1.13.11.27). Catalysed by 4-hydroxyphenylpyruvate dioxygenase: YSA_11254.
- 4-Hydroxybenzoyl-CoA => 4-Hydroxybenzoate. 4-Hydroxybenzoyl-CoA + H2O <=> 4-Hydroxybenzoate + CoA (R01301, EC 3.1.2.23). Catalysed by 4-hydroxybenzoyl-CoA thioesterase: YSA_07517.
- 2-Polyprenyl-6-methoxyphenol + Oxygen <=> 2-Polyprenyl-6-methoxy-1,4-benzoquinone + H2O (R08773, EC 1.14.13.-). Catalysed by 2-octaprenyl-6-methoxyphenol hydroxylase: YSA_04525.
- 2-Polyprenyl-6-methoxy-1,4-benzoquinone + S-Adenosyl-L-methionine <=> 2-Polyprenyl-3-methyl-6-methoxy-1,4-benzoquinone + S-Adenosyl-L-homocysteine (R08774). Catalysed by demethylmenaquinone methyltransferase / 2-methoxy-6-polyprenyl-1,4-benzoquinol methylase: YSA_04121.

The pathway described above: Ubiquinone and other terpenoid-quinone biosynthesis - Pseudomonas putida ND6
KEGG pathway ppi00130
Class: Metabolism > Metabolism of cofactors and vitamins

## Modules complete in this genome
- Ubiquinone biosynthesis, prokaryotes, chorismate (+ polyprenyl-PP) => ubiquinol (M00117)
